# Metabolic pathways - Gymnogyps californianus (California condor) (part 4 of 13)
KEGG pathway gcl01100
Organism: Gymnogyps californianus (California condor) (Eukaryotes > Animals > Birds > Accipitriformes)
Genes are placed on KEGG's reference pathway by orthology. The organism may not use every step.

[Fatty acid biosynthesis, initiation (module M00082, complete in this genome)]
2) Malonyl-CoA <=> Malonyl-[acyl-carrier protein]. Malonyl-CoA + Acyl-carrier protein <=> CoA + Malonyl-[acyl-carrier protein] (R01626, EC 2.3.1.39, 2.3.1.85). Catalysed by [acyl-carrier-protein] S-malonyltransferase: MCAT (127025470); fatty acid synthase, animal type: FASN.
3) From the substrate of step 1: Acetyl-CoA <=> Acetyl-[acyl-carrier protein]. Acetyl-CoA + Acyl-carrier protein <=> CoA + Acetyl-[acyl-carrier protein] (R01624, EC 2.3.1.85). Catalysed by fatty acid synthase, animal type: FASN.
4) Acetyl-[acyl-carrier protein] + Malonyl-[acyl-carrier protein] <=> Acetoacetyl-[acp]. Reaction R04355 (FASN, OXSM), as in step 1 of module M00083.

[Triacylglycerol biosynthesis (module M00089, complete in this genome)]
1) sn-Glycerol 3-phosphate <=> 1-Acyl-sn-glycerol 3-phosphate. sn-Glycerol 3-phosphate + Acyl-CoA <=> 1-Acyl-sn-glycerol 3-phosphate + CoA (R00851, EC 2.3.1.15). Catalysed by glycerol-3-phosphate O-acyltransferase 1/2: GPAM (127017551), GPAT2 (127025232); glycerol-3-phosphate O-acyltransferase 3/4: 127015638, 127015871, GPAT4 (127025262).
2) 1-Acyl-sn-glycerol 3-phosphate <=> Phosphatidate. Phosphatidate + CoA <=> 1-Acyl-sn-glycerol 3-phosphate + Acyl-CoA (R02241, EC 2.3.1.51). Catalysed by lysophosphatidate acyltransferase: 127024520, 127026586; lysocardiolipin and lysophospholipid acyltransferase: LCLAT1 (127014792); lysophospholipid acyltransferase 1/2: MBOAT1 (127013151), MBOAT2 (127014593); lysophosphatidic acid acyltransferase / lysophosphatidylinositol acyltransferase: AGPAT4 (127015075), AGPAT3 (127022621); lysophosphatidiate acyltransferase: AGPAT5 (127014803).
3) Phosphatidate <=> 1,2-Diacyl-sn-glycerol. Phosphatidate + H2O <=> 1,2-Diacyl-sn-glycerol + Orthophosphate (R02239, EC 3.1.3.4). Catalysed by phospholipid phosphatase: PLPP3 (127018945), PLPP2 (127025467), PLPP1 (127027196), 127027901; phosphatidate phosphatase LPIN: LPIN1 (127014586), LPIN3 (127023369), LPIN2 (127029858).
4) 1,2-Diacyl-sn-glycerol <=> Triacylglycerol. Triacylglycerol + CoA <=> 1,2-Diacyl-sn-glycerol + Acyl-CoA (R02251, EC 2.3.1.20). Catalysed by diacylglycerol O-acyltransferase 1: DGAT1 (127028857); diacylglycerol O-acyltransferase 2: 127019631, DGAT2 (127027094).

[UDP-GlcNAc biosynthesis, eukaryotes, Fru-6P => UDP-GlcNAc (module M00892, complete in this genome)]
1) D-Fructose 6-phosphate <=> D-Glucosamine 6-phosphate. L-Glutamine + D-Fructose 6-phosphate <=> L-Glutamate + D-Glucosamine 6-phosphate (R00768, EC 2.6.1.16). Catalysed by glutamine---fructose-6-phosphate transaminase (isomerizing): GFPT2 (127022019), GFPT1 (127025257).
2) D-Glucosamine 6-phosphate <=> N-Acetyl-D-glucosamine 6-phosphate. Acetyl-CoA + D-Glucosamine 6-phosphate <=> CoA + N-Acetyl-D-glucosamine 6-phosphate (R02058, EC 2.3.1.4). Catalysed by glucosamine-phosphate N-acetyltransferase: GNPNAT1 (127016750).
3) N-Acetyl-D-glucosamine 6-phosphate <=> N-Acetyl-alpha-D-glucosamine 1-phosphate (R08193, EC 5.4.2.3). Catalysed by phosphoacetylglucosamine mutase: PGM3 (127015301).
4) N-Acetyl-alpha-D-glucosamine 1-phosphate <=> UDP-N-acetyl-alpha-D-glucosamine. UTP + N-Acetyl-alpha-D-glucosamine 1-phosphate <=> Diphosphate + UDP-N-acetyl-alpha-D-glucosamine (R00416, EC 2.7.7.23). Catalysed by UDP-N-acetylglucosamine/UDP-N-acetylgalactosamine diphosphorylase: UAP1 (127019194), UAP1L1 (127023750).

[Proline metabolism (module M00972, complete in this genome)]
1) L-Ornithine <=> L-Glutamate 5-semialdehyde. L-Ornithine + 2-Oxoglutarate <=> L-Glutamate 5-semialdehyde + L-Glutamate (R00667, EC 2.6.1.13). Catalysed by ornithine--oxo-acid transaminase: OAT (127017621).
2) L-Glutamate 5-semialdehyde <=> (S)-1-Pyrroline-5-carboxylate. L-Glutamate 5-semialdehyde <=> (S)-1-Pyrroline-5-carboxylate + H2O (R03314). Non-enzymatic.
3) (S)-1-Pyrroline-5-carboxylate <=> L-Proline. L-Proline + NAD+ <=> (S)-1-Pyrroline-5-carboxylate + NADH + H+ (R01248, EC 1.5.1.2). Catalysed by pyrroline-5-carboxylate reductase: PYCR1 (127024130), PYCR3 (127029929). Alternatively: L-Proline + NADP+ <=> (S)-1-Pyrroline-5-carboxylate + NADPH + H+ (R01251, EC 1.5.1.2). Catalysed by pyrroline-5-carboxylate reductase: PYCR1, PYCR3.
4) L-Proline <=> (S)-1-Pyrroline-5-carboxylate. L-Proline + Quinone <=> (S)-1-Pyrroline-5-carboxylate + Hydroquinone (R01253, EC 1.5.5.2). Catalysed by proline dehydrogenase: 127022997.

[Serine biosynthesis, glycerate-3P => serine (module M00020, complete in this genome)]
1) 3-Phospho-D-glycerate <=> 3-Phosphonooxypyruvate. 3-Phospho-D-glycerate + NAD+ <=> 3-Phosphonooxypyruvate + NADH + H+ (R01513, EC 1.1.1.95). Catalysed by D-3-phosphoglycerate dehydrogenase / 2-oxoglutarate reductase: PHGDH (127018910).
2) 3-Phosphonooxypyruvate <=> O-Phospho-L-serine. O-Phospho-L-serine + 2-Oxoglutarate <=> 3-Phosphonooxypyruvate + L-Glutamate (R04173, EC 2.6.1.52). Catalysed by phosphoserine aminotransferase: PSAT1 (127027683).
3) O-Phospho-L-serine <=> L-Serine. O-Phospho-L-serine + H2O <=> L-Serine + Orthophosphate (R00582, EC 3.1.3.3). Catalysed by phosphoserine phosphatase: PSPH (127024411).

[GABA (gamma-Aminobutyrate) shunt (module M00027, complete in this genome)]
1) L-Glutamate <=> 4-Aminobutanoate. L-Glutamate <=> 4-Aminobutanoate + CO2 (R00261, EC 4.1.1.15). Catalysed by glutamate decarboxylase: GAD2 (127013025), GAD1 (127018469).
2) 4-Aminobutanoate <=> Succinate semialdehyde. 4-Aminobutanoate + 2-Oxoglutarate <=> Succinate semialdehyde + L-Glutamate (R01648, EC 2.6.1.19). Catalysed by 4-aminobutyrate aminotransferase / (S)-3-amino-2-methylpropionate transaminase: ABAT (127022417).
3) Succinate semialdehyde <=> Succinate. Succinate semialdehyde + NAD+ + H2O <=> Succinate + NADH + H+ (R00713, EC 1.2.1.24). Catalysed by succinate-semialdehyde dehydrogenase: ALDH5A1 (127013459).

[C10-C20 isoprenoid biosynthesis, non-plant eukaryotes (module M00367, complete in this genome)]
1) Dimethylallyl diphosphate + Isopentenyl diphosphate <=> Geranyl diphosphate. Dimethylallyl diphosphate + Isopentenyl diphosphate <=> Diphosphate + Geranyl diphosphate (R01658, EC 2.5.1.1). Catalysed by farnesyl diphosphate synthase: FDPS (127026968); geranylgeranyl diphosphate synthase, type III: GGPS1 (127014755).
2) Geranyl diphosphate + Isopentenyl diphosphate <=> trans,trans-Farnesyl diphosphate. Geranyl diphosphate + Isopentenyl diphosphate <=> Diphosphate + trans,trans-Farnesyl diphosphate (R02003, EC 2.5.1.10). Catalysed by farnesyl diphosphate synthase: FDPS; geranylgeranyl diphosphate synthase, type III: GGPS1.
3) trans,trans-Farnesyl diphosphate + Isopentenyl diphosphate <=> Geranylgeranyl diphosphate. trans,trans-Farnesyl diphosphate + Isopentenyl diphosphate <=> Diphosphate + Geranylgeranyl diphosphate (R02061, EC 2.5.1.29). Catalysed by geranylgeranyl diphosphate synthase, type III: GGPS1.

[Methionine degradation (module M00035, complete in this genome)]
1) L-Methionine <=> S-Adenosyl-L-methionine. Orthophosphate + Diphosphate + S-Adenosyl-L-methionine <=> ATP + L-Methionine + H2O (R00177, EC 2.5.1.6). Catalysed by S-adenosylmethionine synthetase: MAT1A (127018051), MAT2B (127022053).
2) S-Adenosyl-L-methionine <=> S-Adenosyl-L-homocysteine. Reaction R04858. No gene is listed for this step.
3) S-Adenosyl-L-homocysteine <=> L-Homocysteine. S-Adenosyl-L-homocysteine + H2O <=> Adenosine + L-Homocysteine (R00192, EC 3.13.2.1). Catalysed by adenosylhomocysteinase: AHCYL2 (127014925), AHCY (127023135), AHCYL1 (127026218).
4) L-Serine + L-Homocysteine <=> L-Cystathionine. L-Serine + L-Homocysteine <=> L-Cystathionine + H2O (R01290, EC 4.2.1.22). Catalysed by cystathionine beta-synthase: 127014702, 127020380.

[Inositol phosphate metabolism, Ins(1,3,4)P3 => phytate (module M00132, complete in this genome)]
1) 1D-myo-Inositol 1,3,4-trisphosphate <=> 1D-myo-Inositol 1,3,4,6-tetrakisphosphate. ATP + 1D-myo-Inositol 1,3,4-trisphosphate <=> ADP + 1D-myo-Inositol 1,3,4,6-tetrakisphosphate (R03429, EC 2.7.1.159). Catalysed by inositol-1,3,4-trisphosphate 5/6-kinase / inositol-tetrakisphosphate 1-kinase: ITPK1 (127017401).
2) 1D-myo-Inositol 1,3,4,6-tetrakisphosphate <=> 1D-myo-Inositol 1,3,4,5,6-pentakisphosphate. ATP + 1D-myo-Inositol 1,3,4,6-tetrakisphosphate <=> ADP + 1D-myo-Inositol 1,3,4,5,6-pentakisphosphate (R03478, EC 2.7.1.140). Catalysed by inositol-polyphosphate multikinase: IPMK (127017637).
3) 1D-myo-Inositol 1,3,4,5,6-pentakisphosphate <=> Phytic acid. Phytic acid + ADP <=> 1D-myo-Inositol 1,3,4,5,6-pentakisphosphate + ATP (R05202, EC 2.7.1.158). Catalysed by inositol-pentakisphosphate 2-kinase: IPPK (127021420).

[Glycosaminoglycan biosynthesis, chondroitin sulfate backbone (module M00058, complete in this genome)]
1) (Gal)2 (GlcA)1 (Xyl)1 (Ser)1 <=> (Gal)2 (GalNAc)1 (GlcA)1 (Xyl)1 (Ser)1. UDP-N-acetyl-D-galactosamine + G00157 <=> UDP + G00158 (R05929, EC 2.4.1.174). Catalysed by chondroitin sulfate N-acetylgalactosaminyltransferase 1/2: CSGALNACT1 (127015743), CSGALNACT2 (127017788).
2) (Gal)2 (GalNAc)1 (GlcA)1 (Xyl)1 (Ser)1 <=> (Gal)2 (GalNAc)1 (GlcA)2 (Xyl)1 (Ser)1. UDP-D-glucuronate + G00158 <=> UDP + G00159 (R05931, EC 2.4.1.226). Catalysed by chondroitin polymerizing factor: CHPF (127018444); chondroitin polymerizing factor 2: CHPF2 (127012818); chondroitin sulfate synthase: CHSY1 (127020781), CHSY3 (127027564).
3) (Gal)2 (GalNAc)1 (GlcA)2 (Xyl)1 (Ser)1 <=> (Gal)2 (GalNAc)2 (GlcA)2 (Xyl)1 (Ser)1. UDP-N-acetyl-D-galactosamine + G00159 <=> UDP + G00160 (R05932, EC 2.4.1.175). Catalysed by chondroitin polymerizing factor: CHPF; chondroitin sulfate synthase: CHSY1, CHSY3.

[Glycosaminoglycan biosynthesis, heparan sulfate backbone (module M00059, complete in this genome)]
1) (Gal)2 (GlcA)1 (Xyl)1 (Ser)1 <=> (Gal)2 (GlcA)1 (GlcNAc)1 (Xyl)1 (Ser)1. UDP-N-acetyl-D-glucosamine + G00157 <=> UDP + G00162 (R05930, EC 2.4.1.223). Catalysed by alpha-1,4-N-acetylglucosaminyltransferase EXTL2: EXTL2 (127018882); alpha-1,4-N-acetylglucosaminyltransferase EXTL3: EXTL3 (127014359).
2) (Gal)2 (GlcA)1 (GlcNAc)1 (Xyl)1 (Ser)1 <=> (Gal)2 (GlcA)2 (GlcNAc)1 (Xyl)1 (Ser)1. UDP-D-glucuronate + G00162 <=> UDP + G00163 (R05935, EC 2.4.1.225). Catalysed by glucuronyl/N-acetylglucosaminyl transferase EXT1: EXT1 (127012556), EXTL1 (127025047); glucuronyl/N-acetylglucosaminyl transferase EXT2: EXT2 (127017427).
3) (Gal)2 (GlcA)2 (GlcNAc)1 (Xyl)1 (Ser)1 <=> (Gal)2 (GlcA)2 (GlcNAc)2 (Xyl)1 (Ser)1. UDP-N-acetyl-D-glucosamine + G00163 <=> UDP + G00164 (R05936, EC 2.4.1.224). Catalysed by alpha-1,4-N-acetylglucosaminyltransferase EXTL3: EXTL3.

[Creatine pathway (module M00047, complete in this genome)]
1) L-Arginine <=> Guanidinoacetate. L-Arginine + Glycine <=> L-Ornithine + Guanidinoacetate (R00565, EC 2.1.4.1). Catalysed by glycine amidinotransferase: GATM (127020591).
2) Guanidinoacetate <=> Creatine. S-Adenosyl-L-methionine + Guanidinoacetate <=> S-Adenosyl-L-homocysteine + Creatine (R01883, EC 2.1.1.2). Catalysed by guanidinoacetate N-methyltransferase: GAMT (127025550).
3) Creatine <=> Phosphocreatine. ATP + Creatine <=> ADP + Phosphocreatine (R01881, EC 2.7.3.2). Catalysed by creatine kinase: CKB (127016559), CKMT1A (127020618), CKMT2 (127027138), 127028487.
4) Phosphocreatine <=> Creatinine. Phosphocreatine <=> Creatinine + Orthophosphate (R07420). Non-enzymatic.

[Proline biosynthesis, glutamate => proline (module M00015, complete in this genome)]
1) L-Glutamate <=> L-Glutamyl 5-phosphate. ATP + L-Glutamate <=> ADP + L-Glutamyl 5-phosphate (R00239, EC 2.7.2.11). Catalysed by delta-1-pyrroline-5-carboxylate synthetase: ALDH18A1 (127017817).
2) L-Glutamyl 5-phosphate <=> L-Glutamate 5-semialdehyde. L-Glutamate 5-semialdehyde + Orthophosphate + NADP+ <=> L-Glutamyl 5-phosphate + NADPH + H+ (R03313, EC 1.2.1.41). Catalysed by delta-1-pyrroline-5-carboxylate synthetase: ALDH18A1.
3) L-Glutamate 5-semialdehyde <=> (S)-1-Pyrroline-5-carboxylate. L-Glutamate 5-semialdehyde <=> (S)-1-Pyrroline-5-carboxylate + H2O (R03314). Non-enzymatic.
4) (S)-1-Pyrroline-5-carboxylate <=> L-Proline. Reaction R01251 (PYCR1, PYCR3), as in step 3 of module M00972.

[Acylglycerol degradation (module M00098, complete in this genome)]
1) Triacylglycerol <=> 1,2-Diacyl-sn-glycerol. Triacylglycerol + H2O <=> 1,2-Diacyl-sn-glycerol + Fatty acid (R02250, EC 3.1.1.3). Catalysed by bile salt-stimulated lipase: 127023804; pancreatic triacylglycerol lipase: 127017510; pancreatic lipase-related protein 3: 127017823, 127017824; patatin-like phospholipase domain-containing protein 2: PNPLA2 (127016675), 127021437; hepatic triacylglycerol lipase: LIPC (127020571); endothelial lipase: LIPG (127027622).
2) 1,2-Diacyl-sn-glycerol <=> 1-Acylglycerol. 1,2-Diacyl-sn-glycerol + H2O <=> 1-Acylglycerol + Fatty acid (R02687, EC 3.1.1.3). Catalysed by bile salt-stimulated lipase: 127023804; pancreatic triacylglycerol lipase: 127017510; pancreatic lipase-related protein 3: 127017823, 127017824; patatin-like phospholipase domain-containing protein 2: PNPLA2, 127021437; hepatic triacylglycerol lipase: LIPC; endothelial lipase: LIPG.
3) 1-Acylglycerol <=> Glycerol. 1-Acylglycerol + H2O <=> Glycerol + Fatty acid (R01351, EC 3.1.1.23). Catalysed by acylglycerol lipase: MGLL (127021562).

[Propanoyl-CoA metabolism, propanoyl-CoA => succinyl-CoA (module M00741, complete in this genome)]
1) Propanoyl-CoA <=> (S)-Methylmalonyl-CoA. ATP + Propanoyl-CoA + HCO3- <=> ADP + Orthophosphate + (S)-Methylmalonyl-CoA (R01859, EC 6.4.1.3). Catalysed by propionyl-CoA carboxylase alpha subunit: PCCA (127029621); propionyl-CoA carboxylase beta subunit: PCCB (127020014).
2) (S)-Methylmalonyl-CoA <=> (R)-Methylmalonyl-CoA. (R)-Methylmalonyl-CoA <=> (S)-Methylmalonyl-CoA (R02765, EC 5.1.99.1). Catalysed by methylmalonyl-CoA/ethylmalonyl-CoA epimerase: MCEE (127020655).
3) (R)-Methylmalonyl-CoA <=> Succinyl-CoA (R00833, EC 5.4.99.2). Catalysed by methylmalonyl-CoA mutase: MMUT (127015091).

[UDP-Glc biosynthesis, Glc => UDP-Glc (module M00549, complete in this genome)]
1) alpha-D-Glucose <=> alpha-D-Glucose 6-phosphate. Reaction R01786 (127017490, 127017516, HK2, GCK), as in step 1 of module M00001.
2) alpha-D-Glucose 6-phosphate <=> D-Glucose 1-phosphate. D-Glucose 1-phosphate <=> alpha-D-Glucose 6-phosphate (R00959, EC 5.4.2.2). Catalysed by phosphoglucomutase: PGM1 (127018900); phosphoglucomutase / phosphopentomutase: PGM2 (127015755).
3) D-Glucose 1-phosphate <=> UDP-glucose. UTP + D-Glucose 1-phosphate <=> Diphosphate + UDP-glucose (R00289, EC 2.7.7.9). Catalysed by UTP--glucose-1-phosphate uridylyltransferase: UGP2 (127015197).

[Betaine biosynthesis, choline => betaine (module M00555, complete in this genome)]
1) Choline <=> Betaine aldehyde. Choline + Acceptor <=> Betaine aldehyde + Reduced acceptor (R01025, EC 1.1.99.1). Catalysed by choline dehydrogenase: 127021726.
2) Betaine aldehyde <=> Betaine. Betaine aldehyde + NAD+ + H2O <=> Betaine + NADH + 2 H+ (R02565, EC 1.2.1.8). Catalysed by aldehyde dehydrogenase family 7 member A1: ALDH7A1 (127027362). Alternatively: Betaine aldehyde + NADP+ + H2O <=> Betaine + NADPH + 2 H+ (R02566, EC 1.2.1.8). Catalysed by aldehyde dehydrogenase family 7 member A1: ALDH7A1.

[Glycosphingolipid biosynthesis, ganglio series, LacCer => GT3 (module M00069, complete in this genome)]
1) Lactosylceramide <=> GM3. CMP-N-acetylneuraminate + Lactosylceramide <=> CMP + GM3 (R05937, EC 2.4.3.9). Catalysed by lactosylceramide alpha-2,3-sialyltransferase (sialyltransferase 9): ST3GAL5 (127015598).
2) GM3 <=> GD3. CMP-N-acetylneuraminate + GM3 <=> CMP + GD3 (R05940, EC 2.4.3.8). Catalysed by alpha-N-acetylneuraminate alpha-2,8-sialyltransferase (sialyltransferase 8A): ST8SIA1 (127019811).
3) GD3 <=> GT3. CMP-N-acetylneuraminate + GD3 <=> CMP + GT3 (R05947, EC 2.4.3.8). Catalysed by alpha-N-acetyl-neuraminate alpha-2,8-sialyltransferase (sialyltransferase 8E): ST8SIA5 (127027590); alpha-N-acetylneuraminate alpha-2,8-sialyltransferase (sialyltransferase 8A): ST8SIA1.

[Phosphatidylcholine (PC) biosynthesis, choline => PC (module M00090, complete in this genome)]
1) Choline <=> Choline phosphate. ATP + Choline <=> ADP + Choline phosphate (R01021, EC 2.7.1.32). Catalysed by choline/ethanolamine kinase: CHKA (127017134).
2) Choline phosphate <=> CDP-choline. CTP + Choline phosphate <=> Diphosphate + CDP-choline (R01890, EC 2.7.7.15). Catalysed by choline-phosphate cytidylyltransferase: PCYT1A (127020253), PCYT1B (127022138).
3) CDP-choline <=> Phosphatidylcholine. CDP-choline + 1,2-Diacyl-sn-glycerol <=> CMP + Phosphatidylcholine (R01321, EC 2.7.8.2). Catalysed by diacylglycerol cholinephosphotransferase: CHPT1 (127018075); choline/ethanolamine phosphotransferase: CEPT1 (127026354).

[Phosphatidylcholine (PC) biosynthesis, PE => PC (module M00091, complete in this genome)]
1) Phosphatidylethanolamine <=> Phosphatidyl-N-methylethanolamine. S-Adenosyl-L-methionine + Phosphatidylethanolamine <=> S-Adenosyl-L-homocysteine + Phosphatidyl-N-methylethanolamine (R02056, EC 2.1.1.17). Catalysed by phosphatidylethanolamine/phosphatidyl-N-methylethanolamine N-methyltransferase: PEMT (127022412).
2) Phosphatidyl-N-methylethanolamine <=> Phosphatidyl-N-dimethylethanolamine. S-Adenosyl-L-methionine + Phosphatidyl-N-methylethanolamine <=> S-Adenosyl-L-homocysteine + Phosphatidyl-N-dimethylethanolamine (R03424, EC 2.1.1.71). Catalysed by phosphatidylethanolamine/phosphatidyl-N-methylethanolamine N-methyltransferase: PEMT.
3) Phosphatidyl-N-dimethylethanolamine <=> Phosphatidylcholine. S-Adenosyl-L-methionine + Phosphatidyl-N-dimethylethanolamine <=> S-Adenosyl-L-homocysteine + Phosphatidylcholine (R01320, EC 2.1.1.71). Catalysed by phosphatidylethanolamine/phosphatidyl-N-methylethanolamine N-methyltransferase: PEMT.

[Phosphatidylethanolamine (PE) biosynthesis, ethanolamine => PE (module M00092, complete in this genome)]
1) Ethanolamine <=> Ethanolamine phosphate. ATP + Ethanolamine <=> ADP + Ethanolamine phosphate (R01468, EC 2.7.1.82). Catalysed by ethanolamine kinase: ETNK1 (127020629), ETNK2 (127026262); choline/ethanolamine kinase: CHKA.
2) Ethanolamine phosphate <=> CDP-ethanolamine. CTP + Ethanolamine phosphate <=> Diphosphate + CDP-ethanolamine (R02038, EC 2.7.7.14). Catalysed by ethanolamine-phosphate cytidylyltransferase: PCYT2 (127024074).
3) CDP-ethanolamine <=> Phosphatidylethanolamine. CDP-ethanolamine + 1,2-Diacyl-sn-glycerol <=> CMP + Phosphatidylethanolamine (R02057, EC 2.7.8.1). Catalysed by ethanolaminephosphotransferase: 127013191, SELENOI (127015303); choline/ethanolamine phosphotransferase: CEPT1.

[Glycogen biosynthesis, glucose-1P => glycogen/starch (module M00854, complete in this genome)]
1) D-Glucose 1-phosphate <=> UDP-glucose. Reaction R00289 (UGP2), as in step 3 of module M00549.
2) UDP-glucose <=> Amylose. UDP-glucose + Amylose <=> UDP + Amylose (R00292, EC 2.4.1.11). Catalysed by glycogen synthase: GYS2 (127023119); glycogenin: GYG2 (127016441), GYG1 (127020218).
3) From the substrate of step 1: D-Glucose 1-phosphate <=> ADP-glucose. Reaction R00948. No gene is listed for this step.
4) ADP-glucose <=> Amylose. Reaction R02421. No gene is listed for this step.
5) Amylose <=> Starch (R02110, EC 2.4.1.18). Catalysed by 1,4-alpha-glucan branching enzyme: GBE1 (127015817).

[Lipoic acid biosynthesis, animals and bacteria, octanoyl-ACP => dihydrolipoyl-H => dihydrolipoyl-E2 (module M00883, complete in this genome)]
1) Octanoyl-[acp] <=> [Glycine cleavage system H]-N6-octanoyl-L-lysine. Octanoyl-[acp] + Glycine cleavage system H <=> [Glycine cleavage system H]-N6-octanoyl-L-lysine + Acyl-carrier protein (R12428, EC 2.3.1.181). Catalysed by lipoyl(octanoyl) transferase 2: LIPT2 (127023249).
2) [Glycine cleavage system H]-N6-octanoyl-L-lysine <=> Dihydrolipoylprotein. [Glycine cleavage system H]-N6-octanoyl-L-lysine + [Fe-S] cluster scaffold protein carrying a [4Fe-4S]2+ cluster + 2 S-Adenosyl-L-methionine + 2 Reduced [2Fe-2S] ferredoxin + 8 H+ <=> Dihydrolipoylprotein + [Fe-S] cluster scaffold protein + 2 Hydrogen sulfide + 4 Fe2+ + 2 L-Methionine + 2 5'-Deoxyadenosine + 2 Oxidized [2Fe-2S] ferredoxin (R12424, EC 2.8.1.8). Catalysed by lipoyl synthase: LIAS (127015392).
3) Dihydrolipoylprotein <=> Enzyme N6-(dihydrolipoyl)lysine. Dihydrolipoylprotein + Lipoyl-carrier protein E2 <=> Glycine cleavage system H + Enzyme N6-(dihydrolipoyl)lysine (R12432, EC 2.3.1.204). Catalysed by lipoyltransferase 1: LIPT1 (127025036).

[Betaine metabolism, animals, betaine => glycine (module M00974, complete in this genome)]
1) Betaine <=> N,N-Dimethylglycine. Betaine + L-Homocysteine <=> N,N-Dimethylglycine + L-Methionine (R02821, EC 2.1.1.5). Catalysed by betaine-homocysteine S-methyltransferase: 127027354, 127028691.
2) N,N-Dimethylglycine <=> Sarcosine. N,N-Dimethylglycine + Tetrahydrofolate + Electron-transferring flavoprotein <=> Sarcosine + 5,10-Methylenetetrahydrofolate + Reduced electron-transferring flavoprotein (R01565, EC 1.5.8.4). Catalysed by dimethylglycine dehydrogenase: DMGDH (127027345).
3) Sarcosine <=> Glycine. Sarcosine + Tetrahydrofolate + Electron-transferring flavoprotein <=> Glycine + 5,10-Methylenetetrahydrofolate + Reduced electron-transferring flavoprotein (R00611, EC 1.5.8.3). Catalysed by sarcosine dehydrogenase: SARDH (127023702).

[GDP-Man biosynthesis, Man => GDP-Man (module M01015, complete in this genome)]
1) D-Mannose <=> D-Mannose 6-phosphate. ATP + D-Mannose <=> ADP + D-Mannose 6-phosphate (R01326, EC 2.7.1.1). Catalysed by hexokinase: 127017490, 127017516, HK2.
2) D-Mannose 6-phosphate <=> D-Mannose 1-phosphate (R01818, EC 5.4.2.8). Catalysed by phosphomannomutase: PMM2 (127022337), PMM1 (127029401).
3) D-Mannose 1-phosphate <=> GDP-mannose. GTP + D-Mannose 1-phosphate <=> Diphosphate + GDP-mannose (R00885, EC 2.7.7.13). Catalysed by mannose-1-phosphate guanylyltransferase: GMPPB (127021462).

[GABA biosynthesis, eukaryotes, putrescine => GABA (module M00135, complete in this genome)]
1) Putrescine <=> N-Acetylputrescine. Reaction R01156. No gene is listed for this step.
2) N-Acetylputrescine <=> N4-Acetylaminobutanal. N-Acetylputrescine + H2O + Oxygen <=> N4-Acetylaminobutanal + Ammonia + Hydrogen peroxide (R04025, EC 1.4.3.4). Catalysed by monoamine oxidase: 127012819, 127013123.
3) N4-Acetylaminobutanal <=> 4-Acetamidobutanoate. N4-Acetylaminobutanal + NAD+ + H2O <=> 4-Acetamidobutanoate + NADH + H+ (R05050, EC 1.2.1.3). Catalysed by aldehyde dehydrogenase (NAD+): ALDH2 (127022745), 127024301, 127024302; aldehyde dehydrogenase family 9 member A1: ALDH9A1 (127018915); aldehyde dehydrogenase family 7 member A1: ALDH7A1.
4) 4-Acetamidobutanoate <=> 4-Aminobutanoate. Reaction R01987. No gene is listed for this step.

[Lactosylceramide biosynthesis (module M00066, complete in this genome)]
1) N-Acylsphingosine <=> Glucosylceramide. UDP-glucose + N-Acylsphingosine <=> UDP + Glucosylceramide (R01497, EC 2.4.1.80). Catalysed by ceramide glucosyltransferase: UGCG (127027361).
2) Glucosylceramide <=> Lactosylceramide. Glucosylceramide + UDP-alpha-D-galactose <=> Lactosylceramide + UDP (R03354, EC 2.4.1.274). Catalysed by beta-1,4-galactosyltransferase 6: B4GALT6 (127013364); beta-1,4-galactosyltransferase 5: B4GALT5 (127023175).

[Glutathione biosynthesis, glutamate => glutathione (module M00118, complete in this genome)]
1) L-Glutamate <=> gamma-L-Glutamyl-L-cysteine. ATP + L-Glutamate + L-Cysteine <=> ADP + Orthophosphate + gamma-L-Glutamyl-L-cysteine (R00894, EC 6.3.2.2). Catalysed by glutamate---cysteine ligase catalytic subunit: GCLC (127014209); glutamate---cysteine ligase regulatory subunit: GCLM (127019260).
2) gamma-L-Glutamyl-L-cysteine <=> Glutathione. ATP + gamma-L-Glutamyl-L-cysteine + Glycine <=> ADP + Orthophosphate + Glutathione (R00497, EC 6.3.2.3). Catalysed by glutathione synthase: GSS (127023330).

[Sphingosine degradation (module M00100, complete in this genome)]
1) Sphingosine <=> Sphingosine 1-phosphate. Sphingosine + ATP <=> Sphingosine 1-phosphate + ADP (R01926, EC 2.7.1.91). Catalysed by sphingosine kinase: SPHK1 (127023959).
2) Sphingosine 1-phosphate <=> Ethanolamine phosphate. Sphingosine 1-phosphate <=> Ethanolamine phosphate + Hexadecenal (R06516, EC 4.1.2.27). Catalysed by sphinganine-1-phosphate aldolase: SGPL1 (127017967).

[Glycosphingolipid biosynthesis, globo-series, LacCer => Gb4Cer (module M00068, complete in this genome)]
1) Lactosylceramide <=> Globotriaosylceramide. UDP-D-galactose + Lactosylceramide <=> UDP + Globotriaosylceramide (R05960, EC 2.4.1.228). Catalysed by lactosylceramide 4-alpha-galactosyltransferase: 127029397, 127029399.
2) Globotriaosylceramide <=> Globoside. UDP-N-acetyl-D-galactosamine + Globotriaosylceramide <=> UDP + Globoside (R05962, EC 2.4.1.79). Catalysed by galactosylgalactosylglucosylceramide beta-D-acetylgalactosaminyltransferase: B3GALNT1 (127020102).

[Glycosphingolipid biosynthesis, lacto-series, LacCer => Lc4Cer (module M00070, complete in this genome)]
1) Lactosylceramide <=> Lc3Cer. UDP-N-acetyl-D-glucosamine + Lactosylceramide <=> UDP + Lc3Cer (R05971, EC 2.4.1.206). Catalysed by beta-1,3-N-acetylglucosaminyltransferase 5: B3GNT5 (127019984).
2) Lc3Cer <=> Lc4Cer. UDP-D-galactose + Lc3Cer <=> UDP + Lc4Cer (R06006, EC 2.4.1.86). Catalysed by beta-1,3-galactosyltransferase 5: B3GALT5 (127029310); beta-1,3-galactosyltransferase 1: B3GALT1 (127018658); beta-1,3-galactosyltransferase 2: B3GALT2 (127018841), 127019072.

[Glycogen degradation, glycogen => glucose-6P (module M00855, complete in this genome)]
1) Starch <=> D-Glucose 1-phosphate. Starch + Orthophosphate <=> Amylose + D-Glucose 1-phosphate (R02111, EC 2.4.1.1). Catalysed by glycogen phosphorylase: PYGB (127015345), PYGL (127016939); glycogen debranching enzyme: AGL (127018824).
2) D-Glucose 1-phosphate <=> D-Glucose 6-phosphate (R08639, EC 5.4.2.2). Catalysed by phosphoglucomutase: PGM1.

[GDP-L-Fuc biosynthesis, GDP-Man => GDP-L-Fuc (module M01016, complete in this genome)]
1) GDP-mannose <=> GDP-4-dehydro-6-deoxy-D-mannose. GDP-mannose <=> GDP-4-dehydro-6-deoxy-D-mannose + H2O (R00888, EC 4.2.1.47). Catalysed by GDPmannose 4,6-dehydratase: GMDS (127012978).
2) GDP-4-dehydro-6-deoxy-D-mannose <=> GDP-L-fucose. GDP-L-fucose + NADP+ <=> GDP-4-dehydro-6-deoxy-D-mannose + NADPH + H+ (R05692, EC 1.1.1.271). Catalysed by GDP-L-fucose synthase: GFUS (127029930).

[GDP-L-Fuc biosynthesis, L-Fuc => GDP-L-Fuc (module M01001, complete in this genome)]
1) L-Fucose <=> L-Fucose 1-phosphate. ATP + L-Fucose <=> ADP + L-Fucose 1-phosphate (R03161, EC 2.7.1.52). Catalysed by fucokinase: FCSK (127021001).
2) L-Fucose 1-phosphate <=> GDP-L-fucose. GTP + L-Fucose 1-phosphate <=> Diphosphate + GDP-L-fucose (R01951, EC 2.7.7.30). Catalysed by fucose-1-phosphate guanylyltransferase: FPGT (127019099).

[Bile acid biosynthesis, cholesterol => cholate/chenodeoxycholate (module M00104, partly present)]
1) Cholesterol <=> 7alpha-Hydroxycholesterol. Cholesterol + Oxygen + [Reduced NADPH---hemoprotein reductase] <=> 7alpha-Hydroxycholesterol + [Oxidized NADPH---hemoprotein reductase] + H2O (R01463, EC 1.14.14.23). Catalysed by cholesterol 7alpha-monooxygenase: 127029908.
2) 7alpha-Hydroxycholesterol <=> 7alpha-Hydroxycholest-4-en-3-one. 7alpha-Hydroxycholesterol + NAD+ <=> 7alpha-Hydroxycholest-4-en-3-one + NADH + H+ (R04263, EC 1.1.1.181). Catalysed by cholest-5-ene-3beta,7alpha-diol 3beta-dehydrogenase: 127024580.
3) 7alpha-Hydroxycholest-4-en-3-one <=> 4-Cholesten-7alpha,12alpha-diol-3-one. 7alpha-Hydroxycholest-4-en-3-one + [Reduced NADPH---hemoprotein reductase] + Oxygen <=> 4-Cholesten-7alpha,12alpha-diol-3-one + [Oxidized NADPH---hemoprotein reductase] + H2O (R04826, EC 1.14.14.139). Catalysed by sterol 12-alpha-hydroxylase: 127013785.
4) 4-Cholesten-7alpha,12alpha-diol-3-one <=> 7alpha,12alpha-Dihydroxy-5beta-cholestan-3-one. 7alpha,12alpha-Dihydroxy-5beta-cholestan-3-one + NADP+ <=> 4-Cholesten-7alpha,12alpha-diol-3-one + NADPH + H+ (R04823, EC 1.3.1.3). Catalysed by 3-oxo-5-beta-steroid 4-dehydrogenase: AKR1D1 (127015571).
5) 7alpha,12alpha-Dihydroxy-5beta-cholestan-3-one <=> 3alpha,7alpha,12alpha-Trihydroxy-5beta-cholestane. Reaction R04824 or R04825. No gene is listed for this step.
6) 3alpha,7alpha,12alpha-Trihydroxy-5beta-cholestane <=> 3alpha,7alpha,12alpha,26-Tetrahydroxy-5beta-cholestane. 3alpha,7alpha,12alpha-Trihydroxy-5beta-cholestane + Oxygen + 2 H+ + 2 Reduced adrenal ferredoxin <=> 3alpha,7alpha,12alpha,26-Tetrahydroxy-5beta-cholestane + H2O + 2 Oxidized adrenal ferredoxin (R04807, EC 1.14.15.15). Catalysed by cholestanetriol 26-monooxygenase: 127018337.
7) 3alpha,7alpha,12alpha,26-Tetrahydroxy-5beta-cholestane <=> 3alpha,7alpha,12alpha-Trihydroxy-5beta-cholestan-26-al (R08759, EC 1.14.15.15). Catalysed by cholestanetriol 26-monooxygenase: 127018337.
8) 3alpha,7alpha,12alpha-Trihydroxy-5beta-cholestan-26-al <=> 3alpha,7alpha,12alpha-Trihydroxy-5beta-cholestanoate. 3alpha,7alpha,12alpha-Trihydroxy-5beta-cholestan-26-al + Oxygen + 2 H+ + 2 Reduced adrenal ferredoxin <=> 3alpha,7alpha,12alpha-Trihydroxy-5beta-cholestanoate + H2O + 2 Oxidized adrenal ferredoxin (R08761, EC 1.14.15.15). Catalysed by cholestanetriol 26-monooxygenase: 127018337.
9) 3alpha,7alpha,12alpha-Trihydroxy-5beta-cholestanoate <=> (25R)-3alpha,7alpha,12alpha-Trihydroxy-5beta-cholestan-26-oyl-CoA. Reaction R08733. No gene is listed for this step.
10) (25R)-3alpha,7alpha,12alpha-Trihydroxy-5beta-cholestan-26-oyl-CoA <=> (25S)-3alpha,7alpha,12alpha-Trihydroxy-5beta-cholestan-26-oyl-CoA (R08734, EC 5.1.99.4). Catalysed by alpha-methylacyl-CoA racemase: AMACR (127027475).
11) (25S)-3alpha,7alpha,12alpha-Trihydroxy-5beta-cholestan-26-oyl-CoA <=> (24E)-3alpha,7alpha,12alpha-Trihydroxy-5beta-cholest-24-enoyl-CoA. Reaction R08735 (ACOX2), as in step 1 of module M00862.
12) (24E)-3alpha,7alpha,12alpha-Trihydroxy-5beta-cholest-24-enoyl-CoA <=> (24R,25R)-3alpha,7alpha,12alpha,24-Tetrahydroxy-5beta-cholestanoyl-CoA. Reaction R04813 (HSD17B4), as in step 2 of module M00862.
13) (24R,25R)-3alpha,7alpha,12alpha,24-Tetrahydroxy-5beta-cholestanoyl-CoA <=> 3alpha,7alpha,12alpha-Trihydroxy-5beta-24-oxocholestanoyl-CoA. Reaction R04812 (HSD17B4), as in step 3 of module M00862.
14) 3alpha,7alpha,12alpha-Trihydroxy-5beta-24-oxocholestanoyl-CoA <=> Choloyl-CoA. Reaction R03719 (SCP2), as in step 4 of module M00862.
15) Choloyl-CoA <=> Cholic acid. Choloyl-CoA + H2O <=> Cholic acid + CoA (R07296, EC 3.1.2.27). Catalysed by bile acid-CoA:amino acid N-acyltransferase: 127017185; acyl-CoA thioesterase 8: ACOT8 (127023511).
16) From the product of step 2: 7alpha-Hydroxycholest-4-en-3-one <=> 7alpha-Hydroxy-5beta-cholestan-3-one. 7alpha-Hydroxy-5beta-cholestan-3-one + NADP+ <=> 7alpha-Hydroxycholest-4-en-3-one + NADPH + H+ (R04817, EC 1.3.1.3). Catalysed by 3-oxo-5-beta-steroid 4-dehydrogenase: AKR1D1.
17) 7alpha-Hydroxy-5beta-cholestan-3-one <=> 3alpha,7alpha-Dihydroxy-5beta-cholestane. Reaction R04818 or R04819. No gene is listed for this step.
18) 3alpha,7alpha-Dihydroxy-5beta-cholestane <=> 3alpha,7alpha,26-Trihydroxy-5beta-cholestane. 3alpha,7alpha-Dihydroxy-5beta-cholestane + Oxygen + 2 H+ + 2 Reduced adrenal ferredoxin <=> 3alpha,7alpha,26-Trihydroxy-5beta-cholestane + H2O + 2 Oxidized adrenal ferredoxin (R04806, EC 1.14.15.15). Catalysed by cholestanetriol 26-monooxygenase: 127018337.
